Cardiolipin Biosynthesis CL(i-14:0/i-14:0/19:0/19:0) (PW402164)

Organism: Homo sapiens
Category: Metabolic

Summary:
Cardiolipin (CL) is an important component of the inner mitochondrial membrane where it constitutes about 20% of the total lipid composition. It is essential for the optimal function of numerous enzymes that are involved in mitochondrial energy metabolism (Wikipedia). Cardiolipin biosynthesis occurs mainly in the mitochondria, but there also exists an alternative synthesis route for CDP-diacylglycerol that takes place in the endoplasmic reticulum. This second route may supplement this pathway. All membrane-localized enzymes are coloured dark green in the image. First, dihydroxyacetone phosphate (or glycerone phosphate) from glycolysis is used by the cytosolic enzyme glycerol-3-phosphate dehydrogenase [NAD(+)] to synthesize sn-glycerol 3-phosphate. Second, the mitochondrial outer membrane enzyme glycerol-3-phosphate acyltransferase esterifies an acyl-group to the sn-1 position of sn-glycerol 3-phosphate to form 1-acyl-sn-glycerol 3-phosphate (lysophosphatidic acid or LPA). Third, the enzyme 1-acyl-sn-glycerol-3-phosphate acyltransferase converts LPA into phosphatidic acid (PA or 1,2-diacyl-sn-glycerol 3-phosphate) by esterifying an acyl-group to the sn-2 position of the glycerol backbone. PA is then transferred to the inner mitochondrial membrane to continue cardiolipin synthesis. Fourth, magnesium-dependent phosphatidate cytidylyltransferase catalyzes the conversion of PA into CDP-diacylglycerol. Fifth, CDP-diacylglycerol--glycerol-3-phosphate 3-phosphatidyltransferase synthesizes phosphatidylglycerophosphate (PGP). Sixth, phosphatidylglycerophosphatase and protein-tyrosine phosphatase dephosphorylates PGP to form phosphatidylglycerol (PG). Last, cardiolipin synthase catalyzes the synthesis of cardiolipin by transferring a phosphatidyl group from a second CDP-diacylglycerol to PG. It requires a divalent metal cation cofactor.

Reactions among these elements:
1. Dihydroxyacetone phosphate + NADH => Glycerol 3-phosphate + NAD; catalysed by Glycerol-3-phosphate dehydrogenase [NAD(+)], cytoplasmic (GPD1)
2. Isotetradecanoyl-CoA + Glycerol 3-phosphate => Coenzyme A + LysoPA(i-14:0/0:0); catalysed by Glycerol-3-phosphate acyltransferase (GPAM)
3. LysoPA(i-14:0/0:0) + Isotetradecanoyl-CoA => PA(i-14:0/i-14:0) + Coenzyme A; catalysed by 1-Acyl-sn-glycerol-3-phosphate acyltransferase epsilon (AGPAT5)
4. Cytidine triphosphate + PA(i-14:0/i-14:0) => Pyrophosphate + CDP-DG(i-14:0/i-14:0); catalysed by Phosphatidate cytidylyltransferase 2 (CDS2)
5. CDP-DG(i-14:0/i-14:0) + Glycerol 3-phosphate => PGP(i-14:0/i-14:0) + Cytidine monophosphate; catalysed by CDP-diacylglycerol--glycerol-3-phosphate 3-phosphatidyltransferase, mitochondrial (PGS1)

Proteins:
Glycerol-3-phosphate dehydrogenase [NAD(+)], cytoplasmic (GPD1, P21695); 1-Acyl-sn-glycerol-3-phosphate acyltransferase epsilon (AGPAT5, Q9NUQ2); Phosphatidate cytidylyltransferase 2 (CDS2, O95674); CDP-diacylglycerol--glycerol-3-phosphate 3-phosphatidyltransferase, mitochondrial (PGS1, Q32NB8); Phosphatidylglycerophosphatase and protein-tyrosine phosphatase 1 (PTPMT1, Q8WUK0); Cardiolipin synthase (CRLS1, Q9UJA2); Glycerol-3-phosphate acyltransferase

Genes in the diagram:
GPAM

Metabolites:
CDP-DG(19:0/19:0); CDP-DG(i-14:0/i-14:0); Coenzyme A; Cytidine monophosphate; Cytidine triphosphate; Dihydroxyacetone phosphate; Glycerol 3-phosphate; Hydrogen Ion; Isotetradecanoyl-CoA; LysoPA(i-14:0/0:0); NAD; NADH; PA(i-14:0/i-14:0); PG(16:0/16:0); PGP(i-14:0/i-14:0); Phosphate; Pyrophosphate; Water

References:
PMID 16678169, PMID 21173190, PMID 22409430, PMID 16460752